Diaphorobacter-nitroreducens (paromita98/RECONSTRUCTION-OF-GENOME-SCALE-METABOLIC-MODEL): fluoroacetate and fluorothreonine biosynthesis
Organism: Diaphorobacter nitroreducens
12 reactions and 6 genes.

- Phosphate + Adenosine <-> Adenine + Ribose 1-phosphate in the cytosol. Adenosine:phosphate alpha-D-ribosyltransferase (EC 2.4.2.1), encoded by NZ_CP016278_1_1260045_1259230 or NZ_CP016278_1_556002_555688. KEGG R01561; MetaNetX MNXR103343.
- Phosphate + Deoxyadenosine <-> Adenine + deoxyribose-1-phosphate in the cytosol. Deoxyadenosine:orthophosphate ribosyltransferase (EC 2.4.2.1), encoded by NZ_CP016278_1_1260045_1259230 or NZ_CP016278_1_556002_555688. KEGG R02557; MetaNetX MNXR103344.
- Phosphate + Deoxyguanosine <-> Guanine + deoxyribose-1-phosphate in the cytosol. Deoxyguanosine:orthophosphate ribosyltransferase (EC 2.4.2.1), encoded by NZ_CP016278_1_1260045_1259230 or NZ_CP016278_1_556002_555688. KEGG R01969; MetaNetX MNXR103346.
- Phosphate + Guanosine <-> Ribose 1-phosphate + Guanine in the cytosol. guanosine:phosphate alpha-D-ribosyltransferase (EC 2.4.2.1), encoded by NZ_CP016278_1_1260045_1259230 or NZ_CP016278_1_556002_555688. KEGG R02147; MetaNetX MNXR103345.
- Phosphate + Inosine <-> Ribose 1-phosphate + HYXN in the cytosol. inosine:phosphate alpha-D-ribosyltransferase (EC 2.4.2.1), encoded by NZ_CP016278_1_1260045_1259230 or NZ_CP016278_1_556002_555688. KEGG R01863; MetaNetX MNXR103347.
- Phosphate + Deoxyinosine <-> HYXN + deoxyribose-1-phosphate in the cytosol. Deoxyinosine:orthophosphate ribosyltransferase (EC 2.4.2.1), encoded by NZ_CP016278_1_1260045_1259230 or NZ_CP016278_1_556002_555688. KEGG R02748; MetaNetX MNXR103348.
- Phosphate + Deoxyuridine <-> Uracil + deoxyribose-1-phosphate in the cytosol. deoxyuridine:orthophosphate 2-deoxy-D-ribosyltransferase (EC 2.4.2.1), encoded by NZ_CP016278_1_1260045_1259230 or NZ_CP016278_1_556002_555688. KEGG R02484; MetaNetX MNXR97818.
- Phosphate + Nebularine <-> Ribose 1-phosphate + Purine in the cytosol. purine-nucleoside:phosphate ribosyltransferase (EC 2.4.2.1), encoded by NZ_CP016278_1_1260045_1259230 or NZ_CP016278_1_556002_555688. KEGG R08368; MetaNetX MNXR103350.
- Phosphate + N-Ribosylnicotinamide -> H+ + Nicotinamide + Ribose 1-phosphate in the cytosol. N-Ribosylnicotinamide:orthophosphate ribosyltransferase (EC 2.4.2.1), encoded by NZ_CP016278_1_1260045_1259230 or NZ_CP016278_1_556002_555688. KEGG R02294; MetaNetX MNXR103048.
- Phosphate + Nicotinate D-ribonucleoside -> H+ + Ribose 1-phosphate + Niacin in the cytosol. Nicotinate D-ribonucleoside:orthophosphate ribosyltransferase (EC 2.4.2.1), encoded by NZ_CP016278_1_1260045_1259230 or NZ_CP016278_1_556002_555688. KEGG R02295; MetaNetX MNXR102011.
- Phosphate + Xanthosine -> Ribose 1-phosphate + XAN in the cytosol. Xanthosine:orthophosphate ribosyltransferase (EC 2.4.2.1), encoded by NZ_CP016278_1_1260045_1259230 or NZ_CP016278_1_556002_555688. KEGG R02297; MetaNetX MNXR103349.
- H2O + NAD + Fluoroacetaldehyde <-> 2 H+ + NADH + HFA in the cytosol. fluoroacetaldehyde:NAD+ oxidoreductase (EC 1.2.1.69), encoded by NZ_CP016278_1_1146172_1147626 or NZ_CP016278_1_1242320_1243795 or NZ_CP016278_1_2094797_2096215 or NZ_CP016278_1_747398_745956. KEGG R07156; MetaNetX MNXR110855.

Genes: NZ_CP016278_1_1260045_1259230, NZ_CP016278_1_556002_555688, NZ_CP016278_1_1146172_1147626, NZ_CP016278_1_1242320_1243795, NZ_CP016278_1_2094797_2096215, NZ_CP016278_1_747398_745956